# Metabolic pathways - Rhizorhabdus wittichii RW1 (part 9 of 9)
KEGG pathway swi01100
Organism: Rhizorhabdus wittichii RW1 (Prokaryotes > Bacteria > Alphaproteobacteria > Rhizorhabdus)
The steps and any description are KEGG's general ones. This genome's genes are matched to them by orthology.

Further reactions:
Ethanol <=> Acetaldehyde. Ethanol + NAD+ <=> Acetaldehyde + NADH + H+ (R00754, EC 1.1.1.1). Catalysed by S-(hydroxymethyl)glutathione dehydrogenase / alcohol dehydrogenase: Swit_1179, Swit_1980, Swit_2089.
D-Sorbitol <=> D-Fructose. D-Sorbitol + NAD+ <=> D-Fructose + NADH + H+ (R00875, EC 1.1.1.-). Catalysed by galactitol 2-dehydrogenase / sorbitol dehydrogenase: Swit_2003.
ADP-ribose <=> D-Ribose 5-phosphate. ADP-ribose + H2O <=> AMP + D-Ribose 5-phosphate (R01054, EC 3.6.1.13, 3.6.1.-). Catalysed by ADP-ribose diphosphatase: Swit_3451.
Butanal <=> Butanoyl-CoA. Butanal + CoA + NAD+ <=> Butanoyl-CoA + NADH + H+ (R01172, EC 1.2.1.10). Catalysed by acetaldehyde dehydrogenase: Swit_1640, Swit_2112, Swit_4924.
O-Acetyl-L-homoserine <=> L-Homocysteine. O-Acetyl-L-homoserine + Hydrogen sulfide <=> L-Homocysteine + Acetate (R01287, EC 2.5.1.49). Catalysed by O-acetylhomoserine (thiol)-lyase: Swit_1278.
Acyl-[acyl-carrier protein] <=> trans-2,3-Dehydroacyl-[acyl-carrier protein]. Acyl-[acyl-carrier protein] + NADP+ <=> trans-2,3-Dehydroacyl-[acyl-carrier protein] + NADPH + H+ (R01404, EC 1.3.1.10). Catalysed by enoyl-[acyl-carrier protein] reductase I: Swit_4769.
Cob(I)alamin <=> Cobamide coenzyme. ATP + Cob(I)alamin <=> Triphosphate + Cobamide coenzyme (R01492, EC 2.5.1.17). Catalysed by cob(I)alamin adenosyltransferase: Swit_3108.
Deoxycytidine <=> dCMP. dCMP + H2O <=> Deoxycytidine + Orthophosphate (R01664, EC 3.1.3.5). Catalysed by 5'/3'-nucleotidase: Swit_0638.
Butanoic acid <=> Butanoyl-CoA. ATP + Butanoic acid + CoA <=> AMP + Diphosphate + Butanoyl-CoA (R01176, EC 6.2.1.2). Catalysed by medium-chain acyl-CoA synthetase: Swit_4371.
Pyridoxal <=> Pyridoxamine. Pyridoxamine + H2O + Oxygen <=> Pyridoxal + Ammonia + Hydrogen peroxide (R01710, EC 1.4.3.5). Catalysed by pyridoxamine 5'-phosphate oxidase: Swit_4754.
Pyridoxal <=> Pyridoxine. Pyridoxine + Oxygen <=> Pyridoxal + Hydrogen peroxide (R01711, EC 1.4.3.5). Catalysed by pyridoxamine 5'-phosphate oxidase: Swit_4754.
(R)-S-Lactoylglutathione <=> (R)-Lactate. (R)-S-Lactoylglutathione + H2O <=> Glutathione + (R)-Lactate (R01736, EC 3.1.2.6). Catalysed by hydroxyacylglutathione hydrolase: Swit_1663, Swit_1986, Swit_2505, Swit_2798, Swit_3552.
O-Acetyl-L-homoserine <=> L-Homoserine. Acetyl-CoA + L-Homoserine <=> CoA + O-Acetyl-L-homoserine (R01776, EC 2.3.1.31). Catalysed by homoserine O-acetyltransferase/O-succinyltransferase: Swit_3005; homoserine O-succinyltransferase/O-acetyltransferase: Swit_0586.
O-Acetyl-L-homoserine <=> L-Homocysteine. O-Acetyl-L-homoserine + Thiosulfate + Thioredoxin + H+ <=> L-Homocysteine + Sulfite + Thioredoxin disulfide + Acetate (R02026). Catalysed by cystathionine gamma-synthase: Swit_3154; O-acetylhomoserine (thiol)-lyase: Swit_1278.
Imidazole-4-acetaldehyde <=> Imidazole-4-acetate. Imidazole-4-acetaldehyde + NAD+ + H2O <=> Imidazole-4-acetate + NADH + H+ (R04065, EC 1.2.1.3). Catalysed by aldehyde dehydrogenase (NAD+): Swit_0382, Swit_1000, Swit_1545, Swit_1618, Swit_1979, Swit_4298.
Nicotinamide-beta-riboside <=> Nicotinamide D-ribonucleotide. Nicotinamide D-ribonucleotide + H2O <=> Nicotinamide-beta-riboside + Orthophosphate (R02323, EC 3.1.3.5). Catalysed by 5'/3'-nucleotidase: Swit_0638.
Nicotinamide D-ribonucleotide <=> NAD+. NAD+ + H2O <=> AMP + Nicotinamide D-ribonucleotide (R00103, EC 3.6.1.22, 3.6.1.9). Catalysed by NAD+ diphosphatase: Swit_4689; nucleoside triphosphate diphosphatase: Swit_0253.
Nicotinamide D-ribonucleotide <=> NAD+. ATP + Nicotinamide D-ribonucleotide <=> Diphosphate + NAD+ (R00137, EC 2.7.7.18). Catalysed by nicotinate-nucleotide adenylyltransferase: Swit_2543.
Nicotinamide D-ribonucleotide <=> Nicotinate D-ribonucleotide. Nicotinamide D-ribonucleotide + H2O <=> Nicotinate D-ribonucleotide + Ammonia (R02322, EC 3.5.1.42). Catalysed by nicotinamide-nucleotide amidase: Swit_0243.
Deoxycytidine <=> Deoxyuridine. Deoxycytidine + H2O <=> Deoxyuridine + Ammonia (R02485, EC 3.5.4.5). Catalysed by cytidine deaminase: Swit_4051.
Deoxyuridine <=> dUMP. ATP + Deoxyuridine <=> ADP + dUMP (R02099, EC 2.7.1.21). Catalysed by thymidine kinase: Swit_3814.
Deoxyuridine <=> dUMP. dUMP + H2O <=> Deoxyuridine + Orthophosphate (R02102, EC 3.1.3.5). Catalysed by 5'/3'-nucleotidase: Swit_0638.
(R)-S-Lactoylglutathione <=> Methylglyoxal. (R)-S-Lactoylglutathione <=> Glutathione + Methylglyoxal (R02530, EC 4.4.1.5). Catalysed by lactoylglutathione lyase: Swit_1662, Swit_1990.
beta-D-Fructose 6-phosphate <=> alpha-D-Glucose 6-phosphate. alpha-D-Glucose 6-phosphate <=> beta-D-Fructose 6-phosphate (R02740, EC 5.3.1.9). Catalysed by glucose-6-phosphate isomerase: Swit_2723.
3-Oxoacyl-[acyl-carrier protein] <=> (3R)-3-Hydroxyacyl-[acyl-carrier protein]. (3R)-3-Hydroxyacyl-[acyl-carrier protein] + NADP+ <=> 3-Oxoacyl-[acyl-carrier protein] + NADPH + H+ (R02767, EC 1.1.1.100). Catalysed by 3-oxoacyl-[acyl-carrier protein] reductase: Swit_0087, Swit_0300, Swit_0331, Swit_0740, Swit_1314, Swit_1426, Swit_1570, Swit_1607, Swit_1658, Swit_1666, Swit_1669, Swit_1837, Swit_1854, Swit_3284, Swit_3287, Swit_3634, Swit_4190, Swit_4910.
(3R)-3-Hydroxyacyl-[acyl-carrier protein] <=> trans-2,3-Dehydroacyl-[acyl-carrier protein]. (3R)-3-Hydroxyacyl-[acyl-carrier protein] <=> trans-2,3-Dehydroacyl-[acyl-carrier protein] + H2O (R10208, EC 4.2.1.59). Catalysed by 3-hydroxyacyl-[acyl-carrier-protein] dehydratase: Swit_0470.
UDP-N-acetylmuramoyl-L-alanine <=> UDP-N-acetylmuramoyl-L-alanyl-D-glutamate. ATP + UDP-N-acetylmuramoyl-L-alanine + D-Glutamate <=> ADP + Orthophosphate + UDP-N-acetylmuramoyl-L-alanyl-D-glutamate (R02783, EC 6.3.2.9). Catalysed by UDP-N-acetylmuramoylalanine--D-glutamate ligase: Swit_3949.
UDP-N-acetylmuramoyl-L-alanyl-gamma-D-glutamyl-L-lysine <=> UDPMurNAc(oyl-L-Ala-D-gamma-Glu-L-Lys-D-Ala-D-Ala). ATP + UDP-N-acetylmuramoyl-L-alanyl-gamma-D-glutamyl-L-lysine + D-Alanyl-D-alanine <=> ADP + Orthophosphate + UDPMurNAc(oyl-L-Ala-D-gamma-Glu-L-Lys-D-Ala-D-Ala) (R04573, EC 6.3.2.10). Catalysed by UDP-N-acetylmuramoyl-tripeptide--D-alanyl-D-alanine ligase: Swit_3951.
UDPMurNAc(oyl-L-Ala-D-gamma-Glu-L-Lys-D-Ala-D-Ala) <=> MurAc(oyl-L-Ala-D-gamma-Glu-L-Lys-D-Ala-D-Ala)-diphospho-undecaprenol. UDPMurNAc(oyl-L-Ala-D-gamma-Glu-L-Lys-D-Ala-D-Ala) + di-trans,poly-cis-Undecaprenyl phosphate <=> UMP + MurAc(oyl-L-Ala-D-gamma-Glu-L-Lys-D-Ala-D-Ala)-diphospho-undecaprenol (R05629, EC 2.7.8.13). Catalysed by phospho-N-acetylmuramoyl-pentapeptide-transferase: Swit_3950.
MurAc(oyl-L-Ala-D-gamma-Glu-L-Lys-D-Ala-D-Ala)-diphospho-undecaprenol <=> Undecaprenyl-diphospho-N-acetylmuramoyl-(N-acetylglucosamine)-L-alanyl-gamma-D-glutamyl-L-lysyl-D-alanyl-D-alanine. MurAc(oyl-L-Ala-D-gamma-Glu-L-Lys-D-Ala-D-Ala)-diphospho-undecaprenol + UDP-N-acetyl-alpha-D-glucosamine <=> Undecaprenyl-diphospho-N-acetylmuramoyl-(N-acetylglucosamine)-L-alanyl-gamma-D-glutamyl-L-lysyl-D-alanyl-D-alanine + UDP (R05662, EC 2.4.1.227). Catalysed by UDP-N-acetylglucosamine--N-acetylmuramyl-(pentapeptide) pyrophosphoryl-undecaprenol N-acetylglucosamine transferase: Swit_3947.
XTP <=> Xanthosine 5'-phosphate. XTP + H2O <=> Xanthosine 5'-phosphate + Diphosphate (R02720, EC 3.6.1.66). Catalysed by XTP/dITP diphosphohydrolase: Swit_0568.
Pantetheine <=> Pantetheine 4'-phosphate. ATP + Pantetheine <=> ADP + Pantetheine 4'-phosphate (R02971, EC 2.7.1.33). Catalysed by type III pantothenate kinase: Swit_3000.
UDP-N-acetylmuramoyl-L-alanine <=> UDP-N-acetylmuramate. ATP + UDP-N-acetylmuramate + L-Alanine <=> ADP + Orthophosphate + UDP-N-acetylmuramoyl-L-alanine (R03193, EC 6.3.2.8). Catalysed by UDP-N-acetylmuramate--alanine ligase: Swit_3946.
O-Acetyl-L-homoserine <=> L-Cystathionine. O-Acetyl-L-homoserine + L-Cysteine <=> L-Cystathionine + Acetate (R03217, EC 2.5.1.48). Catalysed by cystathionine gamma-synthase: Swit_3154.
4-Trimethylammoniobutanal <=> 4-Trimethylammoniobutanoate. 4-Trimethylammoniobutanal + NAD+ + H2O <=> 4-Trimethylammoniobutanoate + NADH + H+ (R03283, EC 1.2.1.3). Catalysed by aldehyde dehydrogenase (NAD+): Swit_0382, Swit_1000, Swit_1545, Swit_1618, Swit_1979, Swit_4298.
2-Carboxy-2,5-dihydro-5-oxofuran-2-acetate <=> 3-Carboxy-cis,cis-muconate (R03307, EC 5.5.1.2). Catalysed by 3-carboxy-cis,cis-muconate cycloisomerase: Swit_1071.
3-Carboxy-cis,cis-muconate <=> 3,4-Dihydroxybenzoate. 3,4-Dihydroxybenzoate + Oxygen <=> 3-Carboxy-cis,cis-muconate (R01631, EC 1.13.11.3). Catalysed by protocatechuate 3,4-dioxygenase, alpha subunit: Swit_1072; protocatechuate 3,4-dioxygenase, beta subunit: Swit_1073.
2-Carboxy-2,5-dihydro-5-oxofuran-2-acetate <=> 2-Oxo-2,3-dihydrofuran-5-acetate. 2-Carboxy-2,5-dihydro-5-oxofuran-2-acetate <=> 2-Oxo-2,3-dihydrofuran-5-acetate + CO2 (R03470, EC 4.1.1.44). Catalysed by 4-carboxymuconolactone decarboxylase: Swit_0311; 3-oxoadipate enol-lactonase / 4-carboxymuconolactone decarboxylase: Swit_1070.
3'-AMP <=> Adenosine. 3'-AMP + H2O <=> Adenosine + Orthophosphate (R01562, EC 3.1.3.6). Catalysed by 5'/3'-nucleotidase: Swit_0638.
3'-UMP <=> Uridine. 3'-UMP + H2O <=> Uridine + Orthophosphate (R01877, EC 3.1.3.6). Catalysed by 5'/3'-nucleotidase: Swit_0638.
Carbamate <=> Carbamoyl phosphate. ATP + Carbamate <=> ADP + Carbamoyl phosphate (R01395, EC 6.3.5.5). Catalysed by carbamoyl-phosphate synthase large subunit: Swit_0438; carbamoyl-phosphate synthase small subunit: Swit_0435.
D-Allose 6-phosphate <=> D-Allulose 6-phosphate (R09030, EC 5.3.1.6). Catalysed by ribose 5-phosphate isomerase B: Swit_1130.
L-Selenocysteine <=> L-Alanine + Hydrogen selenide. L-Selenocysteine + Reduced acceptor <=> Hydrogen selenide + L-Alanine + Acceptor (R03599, EC 4.4.1.16). Catalysed by cysteine desulfurase / selenocysteine lyase: Swit_2915.
Phylloquinone <=> Phylloquinol. Phylloquinone + NADH + H+ <=> Phylloquinol + NAD+ (R03816, EC 1.6.5.2). Catalysed by NAD(P)H dehydrogenase (quinone): Swit_2810.
Glutaminyl-tRNA <=> L-Glutamyl-tRNA(Gln). Glutaminyl-tRNA + L-Glutamate + Orthophosphate + ADP <=> L-Glutamyl-tRNA(Gln) + L-Glutamine + ATP + H2O (R03905, EC 6.3.5.7). Catalysed by aspartyl-tRNA(Asn)/glutamyl-tRNA(Gln) amidotransferase subunit A: Swit_0598, Swit_0887, Swit_1621; aspartyl-tRNA(Asn)/glutamyl-tRNA(Gln) amidotransferase subunit B: Swit_0597; aspartyl-tRNA(Asn)/glutamyl-tRNA(Gln) amidotransferase subunit C: Swit_0599.
3'-CMP <=> Cytidine. 3'-CMP + H2O <=> Cytidine + Orthophosphate (R02370, EC 3.1.3.6). Catalysed by 5'/3'-nucleotidase: Swit_0638.
2-Hydroxyglutarate <=> 2-Hydroxyglutaryl-CoA. Acetyl-CoA + 2-Hydroxyglutarate <=> Acetate + 2-Hydroxyglutaryl-CoA (R04000, EC 2.8.3.12). Catalysed by glutaconate CoA-transferase, subunit B: Swit_2071.
3-Hydroxyisovaleryl-CoA <=> 3-Methylcrotonyl-CoA. 3-Hydroxyisovaleryl-CoA <=> 3-Methylcrotonyl-CoA + H2O (R04137, EC 4.2.1.17). Catalysed by enoyl-CoA hydratase: Swit_0648, Swit_1803.
(2S,3S)-3-Hydroxy-2-methylbutanoyl-CoA <=> 2-Methylbut-2-enoyl-CoA. (2S,3S)-3-Hydroxy-2-methylbutanoyl-CoA <=> 2-Methylbut-2-enoyl-CoA + H2O (R04204, EC 4.2.1.17). Catalysed by enoyl-CoA hydratase: Swit_0648, Swit_1803.
2-Methylbut-2-enoyl-CoA <=> (S)-2-Methylbutanoyl-CoA. (S)-2-Methylbutanoyl-CoA + Acceptor <=> 2-Methylbut-2-enoyl-CoA + Reduced acceptor (R03172, EC 1.3.8.7). Catalysed by acyl-CoA dehydrogenase: Swit_1479, Swit_1598, Swit_1731, Swit_1764, Swit_1836, Swit_3275.
3-(3-Hydroxyphenyl)propanoic acid <=> 3-(2,3-Dihydroxyphenyl)propanoate. 3-(3-Hydroxyphenyl)propanoic acid + Oxygen + NADH + H+ <=> 3-(2,3-Dihydroxyphenyl)propanoate + H2O + NAD+ (R06786, EC 1.14.13.127). Catalysed by 3-(3-hydroxy-phenyl)propionate hydroxylase: Swit_0776, Swit_1569, Swit_3526.
Phenylpropanoate <=> cis-3-(Carboxy-ethyl)-3,5-cyclo-hexadiene-1,2-diol. Phenylpropanoate + Oxygen + NADH + H+ <=> cis-3-(Carboxy-ethyl)-3,5-cyclo-hexadiene-1,2-diol + NAD+ (R06782, EC 1.14.12.19). Catalysed by 3-phenylpropionate/trans-cinnamate dioxygenase ferredoxin reductase component: Swit_0898, Swit_2055, Swit_4920; 3-phenylpropionate/trans-cinnamate dioxygenase subunit alpha: Swit_0890; 3-phenylpropionate/trans-cinnamate dioxygenase ferredoxin component: Swit_0893, Swit_2251.
5-Hydroxyindoleacetaldehyde <=> 5-Hydroxyindoleacetate. 5-Hydroxyindoleacetaldehyde + NAD+ + H2O <=> 5-Hydroxyindoleacetate + H+ + NADH (R04903, EC 1.2.1.3). Catalysed by aldehyde dehydrogenase (NAD+): Swit_0382, Swit_1000, Swit_1545, Swit_1618, Swit_1979, Swit_4298.
L-Selenocysteine <=> L-Selenocystathionine. O-Phosphorylhomoserine + L-Selenocysteine <=> L-Selenocystathionine + Orthophosphate (R04944, EC 2.5.1.48). Catalysed by cystathionine gamma-synthase: Swit_3154.
L-Selenocystathionine <=> Selenohomocysteine. L-Selenocystathionine + H2O <=> Selenohomocysteine + Ammonia + Pyruvate (R04941, EC 4.4.1.13). Catalysed by cysteine-S-conjugate beta-lyase: Swit_2626, Swit_3776.
Selenohomocysteine <=> L-Selenomethionine. Selenohomocysteine + 5-Methyltetrahydropteroyltri-L-glutamate <=> L-Selenomethionine + Tetrahydropteroyltri-L-glutamate (R09365, EC 2.1.1.13, 2.1.1.14). Catalysed by 5-methyltetrahydrofolate--homocysteine methyltransferase: Swit_2399, Swit_2400; 5-methyltetrahydropteroyltriglutamate--homocysteine methyltransferase: Swit_4786.
L-Selenomethionine <=> Methaneselenol. L-Selenomethionine + H2O <=> Methaneselenol + Ammonia + 2-Oxobutanoate (R04770, EC 4.4.1.11). Catalysed by methionine-gamma-lyase: Swit_0856.
L-Selenomethionine <=> Selenomethionyl-tRNA(Met). ATP + L-Selenomethionine + tRNA(Met) <=> AMP + Diphosphate + Selenomethionyl-tRNA(Met) (R04773, EC 6.1.1.10). Catalysed by methionyl-tRNA synthetase: Swit_0486.
L-Selenocysteine <=> L-Selenocystathionine. O-Succinyl-L-homoserine + L-Selenocysteine <=> L-Selenocystathionine + Succinate (R04946, EC 2.5.1.48). Catalysed by cystathionine gamma-synthase: Swit_3154.
Guanosine 3'-phosphate <=> Guanosine. Guanosine 3'-phosphate + H2O <=> Guanosine + Orthophosphate (R02148, EC 3.1.3.6). Catalysed by 5'/3'-nucleotidase: Swit_0638.
Ethanol <=> Acetaldehyde. Ethanol + 2 Ferricytochrome c <=> 2 Ferrocytochrome c + Acetaldehyde + 2 H+ (R05198, EC 1.1.2.8). Catalysed by alcohol dehydrogenase (cytochrome c): Swit_0693.
trans-3-Chloroacrylic acid <=> trans-3-Chloroallyl aldehyde. trans-3-Chloroallyl aldehyde + H2O <=> trans-3-Chloroacrylic acid + 2 H+ (R05237, EC 1.2.1.3). Catalysed by aldehyde dehydrogenase (NAD+): Swit_0382, Swit_1000, Swit_1545, Swit_1618, Swit_1979, Swit_4298.
trans-3-Chloroallyl aldehyde <=> trans-3-Chloro-2-propene-1-ol. trans-3-Chloro-2-propene-1-ol + NAD+ <=> trans-3-Chloroallyl aldehyde + NADH + H+ (R05233, EC 1.1.1.1). Catalysed by S-(hydroxymethyl)glutathione dehydrogenase / alcohol dehydrogenase: Swit_1179, Swit_1980, Swit_2089.
cis-3-Chloroacrylic acid <=> cis-3-Chloroallyl aldehyde. cis-3-Chloroallyl aldehyde + H2O <=> cis-3-Chloroacrylic acid + 2 H+ (R05238, EC 1.2.1.3). Catalysed by aldehyde dehydrogenase (NAD+): Swit_0382, Swit_1000, Swit_1545, Swit_1618, Swit_1979, Swit_4298.
cis-3-Chloroallyl aldehyde <=> cis-3-Chloro-2-propene-1-ol. cis-3-Chloro-2-propene-1-ol + NAD+ <=> cis-3-Chloroallyl aldehyde + NADH + H+ (R05234, EC 1.1.1.1). Catalysed by S-(hydroxymethyl)glutathione dehydrogenase / alcohol dehydrogenase: Swit_1179, Swit_1980, Swit_2089.
Chloroacetic acid <=> Chloroacetaldehyde. Chloroacetaldehyde + NAD+ + H2O <=> Chloroacetic acid + NADH + H+ (R05286, EC 1.2.1.3). Catalysed by aldehyde dehydrogenase (NAD+): Swit_0382, Swit_1000, Swit_1545, Swit_1618, Swit_1979, Swit_4298.
Chloroacetaldehyde <=> 2-Chloroethanol. 2-Chloroethanol + 2 Ferricytochrome c <=> Chloroacetaldehyde + 2 Ferrocytochrome c + 2 H+ (R05285, EC 1.1.2.8). Catalysed by alcohol dehydrogenase (cytochrome c): Swit_0693.
2-Chloromaleylacetate <=> 2-Maleylacetate. 2-Chloromaleylacetate + NADH <=> 2-Maleylacetate + NAD+ + Cl- (R05355, EC 1.3.1.32). Catalysed by maleylacetate reductase: Swit_4891, Swit_5062.
cis-2-Chloro-4-carboxymethylenebut-2-en-1,4-olide <=> 2-Chloromaleylacetate. cis-2-Chloro-4-carboxymethylenebut-2-en-1,4-olide + H2O <=> 2-Chloromaleylacetate (R05511, EC 3.1.1.45). Catalysed by carboxymethylenebutenolidase: Swit_2080, Swit_2842.
Dibenzofuran <=> 2,2',3-Trihydroxybiphenyl. Dibenzofuran + Oxygen + NADH + H+ <=> 2,2',3-Trihydroxybiphenyl + NAD+ (R05434, EC 1.14.12.-). Catalysed by dibenzofuran dioxygenase subunit alpha: Swit_4897; dibenzofuran dioxygenase subunit beta: Swit_4896.
2,2',3-Trihydroxybiphenyl <=> 2-Hydroxy-6-oxo-6-(2-hydroxyphenyl)-hexa-2,4-dienoate. 2,2',3-Trihydroxybiphenyl + Oxygen <=> 2-Hydroxy-6-oxo-6-(2-hydroxyphenyl)-hexa-2,4-dienoate (R05411, EC 1.13.11.-). Catalysed by 2,2',3-trihydroxybiphenyl dioxygenase: Swit_4902.
2-Hydroxy-6-oxo-6-(2-hydroxyphenyl)-hexa-2,4-dienoate <=> Salicylate + 2-Hydroxy-2,4-pentadienoate. 2-Hydroxy-6-oxo-6-(2-hydroxyphenyl)-hexa-2,4-dienoate + H2O <=> Salicylate + 2-Hydroxy-2,4-pentadienoate (R05360, EC 3.7.1.-). Catalysed by 2-hydroxy-6-oxo-6-(2-hydroxyphenoxy)-hexa-2,4-dienoate hydrolase: Swit_4895.
Dibenzo-p-dioxin <=> 2,2',3-Trihydroxydiphenylether. Dibenzo-p-dioxin + Oxygen + NADH + H+ <=> 2,2',3-Trihydroxydiphenylether + NAD+ (R05439, EC 1.14.12.-). Catalysed by dibenzofuran dioxygenase subunit alpha: Swit_4897; dibenzofuran dioxygenase subunit beta: Swit_4896.
2,2',3-Trihydroxydiphenylether <=> 2-Hydroxy-6-oxo-6-(2-hydroxyphenoxy)-hexa-2,4-dienoate. 2,2',3-Trihydroxydiphenylether + Oxygen <=> 2-Hydroxy-6-oxo-6-(2-hydroxyphenoxy)-hexa-2,4-dienoate (R05413, EC 1.13.11.-). Catalysed by 2,2',3-trihydroxybiphenyl dioxygenase: Swit_4902.
2-Hydroxy-6-oxo-6-(2-hydroxyphenoxy)-hexa-2,4-dienoate <=> Catechol + 2-Hydroxymuconate. 2-Hydroxy-6-oxo-6-(2-hydroxyphenoxy)-hexa-2,4-dienoate + H2O <=> 2-Hydroxymuconate + Catechol (R05361, EC 3.7.1.-). Catalysed by 2-hydroxy-6-oxo-6-(2-hydroxyphenoxy)-hexa-2,4-dienoate hydrolase: Swit_4895.
4-Chlorophenol <=> 4-Chlorocatechol. 4-Chlorophenol + Oxygen + NADPH + H+ <=> 4-Chlorocatechol + NADP+ + H2O (R05441, EC 1.14.13.20). Catalysed by 2,4-dichlorophenol 6-monooxygenase: Swit_2298, Swit_3045.
4-Chlorocatechol <=> 5-Chloro-2-hydroxymuconic semialdehyde. 4-Chlorocatechol + Oxygen <=> 5-Chloro-2-hydroxymuconic semialdehyde (R05406, EC 1.13.11.2). Catalysed by catechol 2,3-dioxygenase: Swit_1538.
Biuret <=> Urea-1-carboxylate. Biuret + H2O <=> Urea-1-carboxylate + Ammonia (R05563, EC 3.5.1.84). Catalysed by biuret amidohydrolase: Swit_1766.
L-Allothreonine <=> Glycine. L-Allothreonine <=> Glycine + Acetaldehyde (R06171, EC 4.1.2.48). Catalysed by threonine aldolase: Swit_1176.
4'-Hydroxyacetophenone <=> 4-Hydroxyphenyl acetate. 4'-Hydroxyacetophenone + NADPH + H+ + Oxygen <=> 4-Hydroxyphenyl acetate + NADP+ + H2O (R06892, EC 1.14.13.84). Catalysed by 4-hydroxyacetophenone monooxygenase: Swit_2012.
2-Fluorobenzoate <=> 2-Fluorocyclohexadiene-cis,cis-1,2-diol-1-carboxylate. 2-Fluorobenzoate + NADH + H+ + Oxygen <=> 2-Fluorocyclohexadiene-cis,cis-1,2-diol-1-carboxylate + NAD+ (R08100, EC 1.14.12.10). Catalysed by benzoate/toluate 1,2-dioxygenase subunit alpha: Swit_2634; benzoate/toluate 1,2-dioxygenase subunit beta: Swit_2635.
3-Fluorobenzoate <=> 5-Fluorocyclohexadiene-cis,cis-1,2-diol-1-carboxylate. 3-Fluorobenzoate + NADH + H+ + Oxygen <=> 5-Fluorocyclohexadiene-cis,cis-1,2-diol-1-carboxylate + NAD+ (R08109, EC 1.14.12.10). Catalysed by benzoate/toluate 1,2-dioxygenase subunit alpha: Swit_2634; benzoate/toluate 1,2-dioxygenase subunit beta: Swit_2635.
5-Fluorocyclohexadiene-cis,cis-1,2-diol-1-carboxylate <=> 4-Fluorocatechol. 5-Fluorocyclohexadiene-cis,cis-1,2-diol-1-carboxylate + NAD+ <=> 4-Fluorocatechol + NADH + CO2 + H+ (R08112, EC 1.3.1.25). Catalysed by dihydroxycyclohexadiene carboxylate dehydrogenase: Swit_2636, Swit_5024.
4-Fluorocatechol <=> 3-Fluoro-cis,cis-muconate. 4-Fluorocatechol + Oxygen <=> 3-Fluoro-cis,cis-muconate (R08115, EC 1.13.11.1). Catalysed by catechol 1,2-dioxygenase: Swit_0977, Swit_5041.
3-Fluoro-cis,cis-muconate <=> 4-Fluoromuconolactone (R08116, EC 5.5.1.1). Catalysed by muconate cycloisomerase: Swit_0975.
4-Fluoromuconolactone <=> 2-Maleylacetate. 4-Fluoromuconolactone + H2O <=> 2-Maleylacetate + Hydrofluoric acid (R08121, EC 3.1.1.45). Catalysed by carboxymethylenebutenolidase: Swit_2080, Swit_2842.
4-Fluorobenzoate <=> 4-Fluorocyclohexadiene-cis,cis-1,2-diol-1-carboxylate. 4-Fluorobenzoate + NADH + H+ + Oxygen <=> 4-Fluorocyclohexadiene-cis,cis-1,2-diol-1-carboxylate + NAD+ (R08110, EC 1.14.12.10). Catalysed by benzoate/toluate 1,2-dioxygenase subunit alpha: Swit_2634; benzoate/toluate 1,2-dioxygenase subunit beta: Swit_2635.
4-Fluorocyclohexadiene-cis,cis-1,2-diol-1-carboxylate <=> 4-Fluorocatechol. 4-Fluorocyclohexadiene-cis,cis-1,2-diol-1-carboxylate + NAD+ <=> 4-Fluorocatechol + NADH + CO2 + H+ (R08113, EC 1.3.1.25). Catalysed by dihydroxycyclohexadiene carboxylate dehydrogenase: Swit_2636, Swit_5024.
Furfural <=> 2-Furoate. Furfural + H2O + Oxygen <=> 2-Furoate + Hydrogen peroxide (R10212). Catalysed by 5-(hydroxymethyl)furfural/furfural oxidase: Swit_4242.
(S)-2-Aminobutanoate <=> 2-Oxobutanoate. (S)-2-Aminobutanoate + 2-Oxoglutarate <=> 2-Oxobutanoate + L-Glutamate (R10991, EC 2.6.1.42). Catalysed by branched-chain amino acid aminotransferase: Swit_0778, Swit_4079.
(S)-2-Aminobutanoate <=> gamma-L-Glutamyl-L-2-aminobutyrate. ATP + L-Glutamate + (S)-2-Aminobutanoate <=> ADP + Orthophosphate + gamma-L-Glutamyl-L-2-aminobutyrate (R10993, EC 6.3.2.2). Catalysed by glutamate---cysteine ligase: Swit_2364.
gamma-L-Glutamyl-L-2-aminobutyrate <=> Ophthalmate. ATP + gamma-L-Glutamyl-L-2-aminobutyrate + Glycine <=> ADP + Orthophosphate + Ophthalmate (R10994, EC 6.3.2.3). Catalysed by glutathione synthase: Swit_0573.
Oxamate <=> Oxalate. Oxamate + H2O <=> Oxalate + Ammonia (R11617, EC 3.5.1.126). Catalysed by oxamate amidohydrolase: Swit_1433.
Acyl-[acyl-carrier protein] <=> Acyl phosphate. Acyl-[acyl-carrier protein] + Orthophosphate <=> Acyl phosphate + Acyl-carrier protein (R12240, EC 2.3.1.274). Catalysed by phosphate acyltransferase: Swit_3555.
Acyl-[acyl-carrier protein] + Malonyl-[acyl-carrier protein] <=> 3-Oxoacyl-[acyl-carrier protein] + CO2 + Acyl-carrier protein (R02768, EC 2.3.1.179). Catalysed by 3-oxoacyl-[acyl-carrier-protein] synthase II: Swit_0089.

Other genes on the map:
Swit_1801: cytochrome c oxidase, cbb3-type, subunit I [K00404; EC 7.1.1.9]
Swit_1800: cytochrome c oxidase, cbb3-type, subunit II [K00405]
Swit_1798: cytochrome c oxidase, cbb3-type, subunit III [K00406]
Swit_1799: Cbb3-type cytochrome oxidase component [K00407]
Swit_1396: ubiquinol-cytochrome c reductase, iron-sulfur subunit [K00411; EC 7.1.1.8]
Swit_1395: Cytochrome b/b6, N-terminal domain [K00412]
Swit_1394: cytochrome c1 [K00413]
Swit_3734: cyd operon protein YbgT [K00424; EC 7.1.1.7]
Swit_2520: protein of unknown function DUF1486 [K01822; EC 5.3.3.1]
Swit_3295: nuclear transport factor 2 [K01822; EC 5.3.3.1]
Swit_4483: ATP synthase F0, A subunit [K02108]
Swit_4485: H+-transporting two-sector ATPase, B/B' subunit [K02109]
Swit_4486: H+-transporting two-sector ATPase, B/B' subunit [K02109]
Swit_4484: H+-transporting two-sector ATPase, C subunit [K02110]
Swit_0621: ATP synthase F1, alpha subunit [K02111; EC 7.1.2.2, 7.2.2.1]
Swit_0623: ATP synthase F1, beta subunit [K02112; EC 7.1.2.2, 7.2.2.1]
Swit_0620: ATP synthase F1, delta subunit [K02113]
Swit_0624: H+-transporting two-sector ATPase, delta/epsilon subunit [K02114]
Swit_0622: ATP synthase F1, gamma subunit [K02115]
Swit_3879: cytochrome c oxidase assembly protein CtaG/Cox11 [K02258]
Swit_3876: Cytochrome c oxidase, subunit I [K02274; EC 7.1.1.9]
Swit_3875: Cytochrome c oxidase, subunit II [K02275; EC 7.1.1.9]
Swit_3880: cytochrome c oxidase, subunit III [K02276; EC 7.1.1.9]
Swit_3953: Peptidoglycan glycosyltransferase [K03587; EC 3.4.16.4]
Swit_0057: monofunctional biosynthetic peptidoglycan transglycosylase [K03814; EC 2.4.99.28]
Swit_3265: ferredoxin [K03863]
Swit_2959: FAD-dependent pyridine nucleotide-disulphide oxidoreductase [K03885; EC 1.6.5.9]
Swit_2817: penicillin-binding protein, 1A family [K05366; EC 2.4.99.28, 3.4.16.4]
Swit_3846: penicillin-binding protein, 1A family [K05366; EC 2.4.99.28, 3.4.16.4]
Swit_1163: penicillin-binding protein 1C [K05367; EC 2.4.99.28]
Swit_0495: peptidoglycan glycosyltransferase [K05515; EC 3.4.16.4]
Swit_0483: Serine-type D-Ala-D-Ala carboxypeptidase [K07258; EC 3.4.16.4]
Swit_1363: Serine-type D-Ala-D-Ala carboxypeptidase [K07258; EC 3.4.16.4]
Swit_2411: cytochrome c, class I [K08738]
Swit_3255: cytochrome c, class I [K08738]
Swit_4131: cytochrome c, class I [K08738]
Swit_4687: cytochrome c, class I [K08738]
Swit_3897: NAD-dependent epimerase/dehydratase [K28561; EC 1.-.-.-]

Modules complete in this genome:
Valine/isoleucine biosynthesis, pyruvate => valine / 2-oxobutanoate => isoleucine (M00019)
Serine biosynthesis, glycerate-3P => serine (M00020)
Cysteine biosynthesis, serine => cysteine (M00021)
Shikimate pathway, phosphoenolpyruvate + erythrose-4P => chorismate (M00022)
Tryptophan biosynthesis, chorismate => tryptophan (M00023)
Phenylalanine biosynthesis, chorismate => phenylpyruvate => phenylalanine (M00024)
Tetrahydrofolate biosynthesis, GTP => THF (M00126)
Histidine biosynthesis, PRPP => histidine (M00026)
Ornithine biosynthesis, glutamate => ornithine (M00028)
De novo purine biosynthesis, PRPP + glutamine => IMP (M00048)
Adenine ribonucleotide biosynthesis, IMP => ADP,ATP (M00049)
Guanine ribonucleotide biosynthesis, IMP => GDP,GTP (M00050)
Pyrimidine ribonucleotide biosynthesis, UMP => UDP/UTP,CDP/CTP (M00052)
Cytochrome c oxidase, cbb3-type (M00156)
Polyamine biosynthesis, arginine => ornithine => putrescine (M00134)
Deoxyribonucleotide biosynthesis, ADP/GDP/CDP/UDP => dATP/dGTP/dCTP/dUTP (M00053)
Tyrosine biosynthesis, chorismate => arogenate => tyrosine (M00040)
beta-Oxidation, acyl-CoA synthesis (M00086)
Glucuronate degradation, glucuronate => pyruvate + glyceraldehyde-3P (M00061)
Cytochrome bd ubiquinol oxidase (M00153)
Tyrosine degradation, tyrosine => homogentisate (M00044)
Histidine degradation, histidine => N-formiminoglutamate => glutamate (M00045)
NADH:quinone oxidoreductase, prokaryotes (M00144)
Succinate dehydrogenase, prokaryotes (M00149)
Citrate cycle, first carbon oxidation, oxaloacetate => 2-oxoglutarate (M00010)
Citrate cycle, second carbon oxidation, 2-oxoglutarate => oxaloacetate (M00011)
Glyoxylate cycle (M00012)
Glycolysis, core module involving three-carbon compounds (M00002)
Gluconeogenesis, oxaloacetate => fructose-6P (M00003)
PRPP biosynthesis, ribose-5P => PRPP (M00005)
Glycolysis (Embden-Meyerhof pathway), glucose => pyruvate (M00001)
NAD biosynthesis, aspartate => quinolinate => NAD (M00115)
Glutathione biosynthesis, glutamate => glutathione (M00118)
Pentose phosphate pathway, non-oxidative phase, fructose-6P => ribose-5P (M00007)
Entner-Doudoroff pathway, glucose-6P => glyceraldehyde-3P + pyruvate (M00008)
Citrate cycle (TCA cycle, Krebs cycle) (M00009)
Proline biosynthesis, glutamate => proline (M00015)
Lysine biosynthesis, succinyl-DAP pathway, aspartate => lysine (M00016)
Methionine biosynthesis, aspartate => homoserine => methionine (M00017)
Threonine biosynthesis, aspartate => homoserine => threonine (M00018)
Coenzyme A biosynthesis, pantothenate => CoA (M00120)
Biotin biosynthesis, pimeloyl-ACP/CoA => biotin (M00123)
Propanoyl-CoA metabolism, propanoyl-CoA => succinyl-CoA (M00741)
Assimilatory sulfate reduction, sulfate => H2S (M00176)
Cytochrome bc1 complex respiratory unit (M00151)
Cytochrome c oxidase, prokaryotes (M00155)
UDP-Glc biosynthesis, Glc => UDP-Glc (M00549)
Glycine cleavage system (M00621)
Assimilatory nitrate reduction, nitrate => ammonia (M00531)
Catechol ortho-cleavage, catechol => 3-oxoadipate (M00568)
Isoleucine biosynthesis, threonine => 2-oxobutanoate => isoleucine (M00570)
Catechol meta-cleavage, catechol => acetyl-CoA / 4-methylcatechol => propanoyl-CoA (M00569)
F-type ATPase, prokaryotes and chloroplasts (M00157)
Leucine biosynthesis, 2-oxoisovalerate => 2-oxoisocaproate (M00432)
Fatty acid biosynthesis, initiation (M00082)
Fatty acid biosynthesis, elongation (M00083)
CAM (Crassulacean acid metabolism), dark (M00168)
Pyruvate oxidation, pyruvate => acetyl-CoA (M00307)
beta-Oxidation (M00087)
Phosphatidylcholine (PC) biosynthesis, PE => PC (M00091)
Phosphatidylethanolamine (PE) biosynthesis, PA => PS => PE (M00093)
CAM (Crassulacean acid metabolism), light (M00169)
Arginine biosynthesis, ornithine => arginine (M00844)
dTDP-L-Rha biosynthesis, Glc-1P => dTDP-L-Rha (M00793)
Lipoic acid biosynthesis, plants and bacteria, octanoyl-ACP => dihydrolipoyl-E2/H (M00881)
Molybdenum cofactor biosynthesis, GTP => molybdenum cofactor (M00880)
Pyrimidine deoxyribonucleotide biosynthesis, UDP => dTTP (M00938)
Proline degradation, proline => glutamate (M00970)
Guanine ribonucleotide degradation, GMP => Urate (M00959)
UDP-GlcNAc biosynthesis, prokaryotes, Fru-6P => UDP-GlcNAc (M00909)
Adenine ribonucleotide degradation, AMP => Urate (M00958)
UDP-MurNAc biosynthesis, Fru-6P => UDP-MurNAc (M00995)
UDP-GalNAcA biosynthesis, UDP-GlcNAc => UDP-GalNAcA (M01036)
UDP-GlcA/GalA biosynthesis, UDP-Glc => UDP-GlcA => UDP-GalA (M00999)
Methylcitrate cycle (M00982)
GDP-Man biosynthesis, Fru-6P => GDP-Man (M01000)

Related pathways:
Glycolysis / Gluconeogenesis; Citrate cycle (TCA cycle); Pentose phosphate pathway; Pentose and glucuronate interconversions; Fructose and mannose metabolism; Galactose metabolism; Ascorbate and aldarate metabolism; Fatty acid biosynthesis; Fatty acid degradation; Secondary bile acid biosynthesis; Ubiquinone and other terpenoid-quinone biosynthesis; Oxidative phosphorylation; Arginine biosynthesis; Purine metabolism; Pyrimidine metabolism; Alanine, aspartate and glutamate metabolism; Glycine, serine and threonine metabolism; Monobactam biosynthesis; Cysteine and methionine metabolism; Valine, leucine and isoleucine degradation; Valine, leucine and isoleucine biosynthesis; Lysine biosynthesis; Lysine degradation; Penicillin and cephalosporin biosynthesis; Arginine and proline metabolism; Carbapenem biosynthesis; Histidine metabolism; Tyrosine metabolism; Phenylalanine metabolism; Chlorocyclohexane and chlorobenzene degradation; Benzoate degradation; Fluorobenzoate degradation; Furfural degradation; Tryptophan metabolism; Phenylalanine, tyrosine and tryptophan biosynthesis; Novobiocin biosynthesis; Phenazine biosynthesis; beta-Alanine metabolism; Taurine and hypotaurine metabolism; Selenocompound metabolism; Cyanoamino acid metabolism; D-Amino acid metabolism; Glutathione metabolism; Starch and sucrose metabolism; Amino sugar and nucleotide sugar metabolism; Streptomycin biosynthesis; Polyketide sugar unit biosynthesis; Acarbose and validamycin biosynthesis; Lipopolysaccharide biosynthesis; O-Antigen nucleotide sugar biosynthesis; Exopolysaccharide biosynthesis; Peptidoglycan biosynthesis; Teichoic acid biosynthesis; Glycerolipid metabolism; Inositol phosphate metabolism; Glycerophospholipid metabolism; alpha-Linolenic acid metabolism; Pyruvate metabolism; Dioxin degradation; Xylene degradation; Toluene degradation; Chloroalkane and chloroalkene degradation; Naphthalene degradation; Aminobenzoate degradation; Glyoxylate and dicarboxylate metabolism; Nitrotoluene degradation; Propanoate metabolism; Styrene degradation; Butanoate metabolism; C5-Branched dibasic acid metabolism; One carbon pool by folate; Methane metabolism; Carbon fixation by Calvin cycle; Other carbon fixation pathways; Thiamine metabolism; Riboflavin metabolism; Vitamin B6 metabolism; Nicotinate and nicotinamide metabolism; Pantothenate and CoA biosynthesis; Biotin metabolism; Lipoic acid metabolism; Folate biosynthesis; Porphyrin metabolism; Terpenoid backbone biosynthesis; Limonene degradation; Carotenoid biosynthesis; Pinene, camphor and geraniol degradation; Nitrogen metabolism; Sulfur metabolism; Steroid degradation; Biosynthesis of various plant secondary metabolites; Biosynthesis of unsaturated fatty acids; Biosynthesis of vancomycin group antibiotics
